Pathway: Metabolic pathways - Erysipelothrix larvae (part 3 of 4)
KEGG pathway erl01100
Organism: Erysipelothrix larvae (Prokaryotes > Bacteria > other Bacillota > Erysipelothrix)
Genes are placed on KEGG's reference pathway by orthology. The organism may not use every step.

Further reactions:
  D-Ribose 5-phosphate <=> 5-Phospho-alpha-D-ribose 1-diphosphate. ATP + D-Ribose 5-phosphate <=> AMP + 5-Phospho-alpha-D-ribose 1-diphosphate (R01049, EC 2.7.6.1). Catalysed by ribose-phosphate pyrophosphokinase: AOC36_00210.
  2-Oxoadipate <=> Glutaryl-CoA. 2-Oxoadipate + CoA + NAD+ <=> Glutaryl-CoA + CO2 + NADH + H+ (R01933, EC 1.2.1.-). Catalysed by dihydrolipoyl dehydrogenase: AOC36_03650, AOC36_03900.
  Malonyl-[acyl-carrier protein] + Hexadecanoyl-[acp] <=> 3-Oxostearoyl-[acp]. Hexadecanoyl-[acp] + Malonyl-[acyl-carrier protein] <=> 3-Oxostearoyl-[acp] + Acyl-carrier protein + CO2 (R07762, EC 2.3.1.179). Catalysed by 3-oxoacyl-[acyl-carrier-protein] synthase II: AOC36_10505.
  3-Oxostearoyl-[acp] <=> (3R)-3-Hydroxyoctadecanoyl-[acyl-carrier protein]. 3-Oxostearoyl-[acp] + NADPH + H+ <=> (3R)-3-Hydroxyoctadecanoyl-[acyl-carrier protein] + NADP+ (R07763, EC 1.1.1.100). Catalysed by 3-oxoacyl-[acyl-carrier protein] reductase: AOC36_10510.
  (3R)-3-Hydroxyoctadecanoyl-[acyl-carrier protein] <=> (2E)-Octadecenoyl-[acp]. (3R)-3-Hydroxyoctadecanoyl-[acyl-carrier protein] <=> (2E)-Octadecenoyl-[acp] + H2O (R07764, EC 2.3.1.-, 4.2.1.-). Catalysed by 3-hydroxyacyl-[acyl-carrier-protein] dehydratase: AOC36_10500.
  Octanoic acid <=> [Lipoyl-carrier protein E2]-N6-octanoyl-L-lysine. ATP + Octanoic acid + Lipoyl-carrier protein E2 <=> [Lipoyl-carrier protein E2]-N6-octanoyl-L-lysine + AMP + Diphosphate (R12429, EC 6.3.1.20). Catalysed by lipoate---protein ligase: AOC36_03880.
  CoA <=> Acyl-carrier protein. CoA + Apo-[acyl-carrier protein] <=> Adenosine 3',5'-bisphosphate + Acyl-carrier protein (R01625, EC 2.7.8.7). Catalysed by holo-[acyl-carrier protein] synthase: AOC36_10495.
  Crotonoyl-CoA <=> Butanoyl-CoA. Butanoyl-CoA + NAD+ <=> Crotonoyl-CoA + NADH + H+ (R01171, EC 1.3.1.44). Catalysed by enoyl-[acyl-carrier protein] reductase / trans-2-enoyl-CoA reductase (NAD+): AOC36_10550.
  Propanoyl-CoA <=> Propanoyl phosphate. Propanoyl-CoA + Orthophosphate <=> Propanoyl phosphate + CoA (R00921, EC 2.3.1.8). Catalysed by phosphate acetyltransferase: eutD.
  Fumarate <=> L-Aspartate. L-Aspartate <=> Fumarate + Ammonia (R00490, EC 4.3.1.1). Catalysed by aspartate ammonia-lyase: aspA (AOC36_08090).
  L-Glutamate <=> L-Glutamine. L-Glutamine + H2O <=> L-Glutamate + Ammonia (R00256, EC 6.3.5.5). Catalysed by carbamoyl-phosphate synthase large subunit: AOC36_07770; carbamoyl-phosphate synthase small subunit: AOC36_07775.
  L-Glutamate <=> D-Glutamate (R00260, EC 5.1.1.3). Catalysed by glutamate racemase: AOC36_07665.
  Acetyl phosphate <=> Acetate. Acetyl phosphate + H2O <=> Acetate + Orthophosphate (R00317, EC 3.6.1.7). Catalysed by acylphosphatase: AOC36_11270.
  Pyruvate <=> Acetyl-CoA. Pyruvate + CoA + NAD+ <=> Acetyl-CoA + CO2 + NADH + H+ (R00209, EC 1.2.1.104). Catalysed by pyruvate dehydrogenase E1 component subunit alpha: AOC36_03635, AOC36_03885; pyruvate dehydrogenase E1 component subunit beta: AOC36_03640, AOC36_03890; dihydrolipoyl dehydrogenase: AOC36_03650, AOC36_03900; pyruvate dehydrogenase E2 component (dihydrolipoyllysine-residue acetyltransferase): AOC36_03645, AOC36_03895.
  Pyruvate <=> Acetyl-CoA. Acetyl-CoA + Formate <=> CoA + Pyruvate (R00212, EC 2.3.1.54). Catalysed by formate C-acetyltransferase: AOC36_11220.
  Pyruvate <=> (S)-Lactate. (S)-Lactate + NAD+ <=> Pyruvate + NADH + H+ (R00703, EC 1.1.1.27). Catalysed by L-lactate dehydrogenase: AOC36_01705.
  Pyruvate <=> L-Cysteine. L-Cysteine + H2O <=> Hydrogen sulfide + Pyruvate + Ammonia (R00782, EC 4.4.1.13). Catalysed by cysteine-S-conjugate beta-lyase: AOC36_02855, AOC36_03025, AOC36_06405.
  L-Cystine <=> Thiocysteine. L-Cystine + H2O <=> Pyruvate + Ammonia + Thiocysteine (R02408, EC 4.4.1.13). Catalysed by cysteine-S-conjugate beta-lyase: AOC36_02855, AOC36_03025, AOC36_06405.
  D-Alanine <=> D-Alanyl-D-alanine. ATP + 2 D-Alanine <=> ADP + Orthophosphate + D-Alanyl-D-alanine (R01150, EC 6.3.2.4). Catalysed by D-alanine-D-alanine ligase: AOC36_04265.
  L-Cysteine + [Enzyme]-cysteine <=> [Enzyme]-S-sulfanylcysteine. [Enzyme]-cysteine + L-Cysteine <=> [Enzyme]-S-sulfanylcysteine + L-Alanine (R07460, EC 2.8.1.7). Catalysed by cysteine desulfurase: AOC36_05820.
  Phosphoenolpyruvate <=> Pyruvate. Nucleoside triphosphate + Pyruvate <=> NDP + Phosphoenolpyruvate (R02320, EC 2.7.1.40). Catalysed by pyruvate kinase: AOC36_05310.
  Oxaloacetate <=> Pyruvate. Oxaloacetate + 2 Sodium cation <=> Pyruvate + CO2 + 2 Sodium cation (R12212, EC 7.2.4.2). Catalysed by oxaloacetate decarboxylase (Na+ extruding) subunit alpha: AOC36_09215; carboxybiotin decarboxylase: AOC36_09185.
  2-Oxoglutarate <=> Succinyl-CoA. 2-Oxoglutarate + CoA + NAD+ <=> Succinyl-CoA + CO2 + NADH + H+ (R08549, EC 1.2.1.105). Catalysed by dihydrolipoyl dehydrogenase: AOC36_03650, AOC36_03900.
  5'-Methylthioadenosine <=> 5'-S-Methyl-5'-thioinosine. 5'-Methylthioadenosine + H2O <=> 5'-S-Methyl-5'-thioinosine + Ammonia (R09660, EC 3.5.4.31). Catalysed by 5-methylthioadenosine/S-adenosylhomocysteine deaminase: AOC36_05665.
  4-Hydroxybutanoic acid <=> Succinate semialdehyde. 4-Hydroxybutanoic acid + NAD+ <=> Succinate semialdehyde + NADH + H+ (R01644, EC 1.1.1.61). Catalysed by 4-hydroxybutyrate dehydrogenase: AOC36_08265.
  2-Hydroxy-6-oxoocta-2,4,7-trienoate <=> 3-Vinylcatechol. 3-Vinylcatechol + Oxygen <=> 2-Hydroxy-6-oxoocta-2,4,7-trienoate (R05404, EC 1.13.11.2). Catalysed by catechol 2,3-dioxygenase: AOC36_07120.
  (S)-3-Hydroxyisobutyrate <=> (S)-Methylmalonate semialdehyde. (S)-3-Hydroxyisobutyrate + NAD+ <=> (S)-Methylmalonate semialdehyde + NADH + H+ (R05066, EC 1.1.1.31). Catalysed by 3-hydroxyisobutyrate dehydrogenase: AOC36_05950.
  2-Phenylacetamide <=> Phenylacetic acid. 2-Phenylacetamide + H2O <=> Phenylacetic acid + Ammonia (R02540, EC 3.5.1.4). Catalysed by amidase: AOC36_09115.
  Mandelonitrile <=> Prunasin. Prunasin + H2O <=> Mandelonitrile + D-Glucose (R02558, EC 3.2.1.21). Catalysed by beta-glucosidase: AOC36_02150.
  Prunasin <=> Amygdalin. Prunasin + D-Glucose <=> Amygdalin + H2O (R02985, EC 3.2.1.21). Catalysed by beta-glucosidase: AOC36_02150.
  Isoquercitrin <=> Rutin. Rutin + H2O <=> Isoquercitrin + beta-L-Rhamnose (R13063, EC 3.2.1.40). Catalysed by alpha-L-rhamnosidase: AOC36_11080.
  Quercetin <=> Isoquercitrin. Isoquercitrin + H2O <=> Quercetin + beta-D-Glucose (R13065, EC 3.2.1.21). Catalysed by beta-glucosidase: AOC36_02150.
  D-Fructose 6-phosphate <=> D-Fructose 1,6-bisphosphate. Diphosphate + D-Fructose 6-phosphate <=> Orthophosphate + D-Fructose 1,6-bisphosphate (R00764, EC 2.7.1.90). Catalysed by ATP-dependent phosphofructokinase / diphosphate-dependent phosphofructokinase: AOC36_04045.
  GTP <=> Guanosine 3'-diphosphate 5'-triphosphate. ATP + GTP <=> AMP + Guanosine 3'-diphosphate 5'-triphosphate (R00429, EC 2.7.6.5). Catalysed by GTP diphosphokinase / guanosine-3',5'-bis(diphosphate) 3'-diphosphatase: AOC36_04105; GTP pyrophosphokinase: AOC36_08945.
  Guanosine 3',5'-bis(diphosphate) <=> GDP. Guanosine 3',5'-bis(diphosphate) + H2O <=> GDP + Diphosphate (R00336, EC 3.1.7.2). Catalysed by GTP diphosphokinase / guanosine-3',5'-bis(diphosphate) 3'-diphosphatase: AOC36_04105.
  GDP <=> GTP. GTP + Pyruvate <=> GDP + Phosphoenolpyruvate (R00430, EC 2.7.1.40). Catalysed by pyruvate kinase: AOC36_05310.
  Guanine <=> GMP. GMP + Diphosphate <=> Guanine + 5-Phospho-alpha-D-ribose 1-diphosphate (R01229, EC 2.4.2.22, 2.4.2.8). Catalysed by hypoxanthine phosphoribosyltransferase: AOC36_11005; xanthine phosphoribosyltransferase: AOC36_08050.
  Xanthine <=> Xanthosine 5'-phosphate. Xanthosine 5'-phosphate + Diphosphate <=> Xanthine + 5-Phospho-alpha-D-ribose 1-diphosphate (R02142, EC 2.4.2.22, 2.4.2.8). Catalysed by hypoxanthine phosphoribosyltransferase: AOC36_11005; xanthine phosphoribosyltransferase: AOC36_08050.
  Xanthosine 5'-phosphate <=> Xanthosine. Xanthosine 5'-phosphate + H2O <=> Xanthosine + Orthophosphate (R02719, EC 3.1.3.5). Catalysed by 5'-nucleotidase / UDP-sugar diphosphatase: AOC36_02850.
  Xanthosine <=> Xanthine. Xanthosine + Orthophosphate <=> Xanthine + alpha-D-Ribose 1-phosphate (R02297, EC 2.4.2.1). Catalysed by purine-nucleoside phosphorylase: AOC36_02085; purine-nucleoside phosphorylase: AOC36_04590, AOC36_07960.
  dGTP <=> dGMP. dGTP + H2O <=> dGMP + Diphosphate (R01855, EC 3.6.1.-). Catalysed by XTP/dITP diphosphohydrolase: AOC36_05595.
  Deoxyguanosine <=> dGMP. dGMP + H2O <=> Deoxyguanosine + Orthophosphate (R01968, EC 3.1.3.5). Catalysed by 5'-nucleotidase / UDP-sugar diphosphatase: AOC36_02850.
  Deoxyguanosine <=> Guanine. Deoxyguanosine + Orthophosphate <=> Guanine + 2-Deoxy-D-ribose 1-phosphate (R01969, EC 2.4.2.1). Catalysed by purine-nucleoside phosphorylase: AOC36_02085; purine-nucleoside phosphorylase: AOC36_04590, AOC36_07960.
  GTP <=> dGTP. GTP + Formate <=> dGTP + CO2 + H2O (R11633, EC 1.1.98.6). Catalysed by ribonucleoside-triphosphate reductase (formate): AOC36_01815.
  Dihydrofolate <=> Folate. Dihydrofolate + NAD+ <=> Folate + NADH + H+ (R02235, EC 1.5.1.3). Catalysed by dihydrofolate reductase: AOC36_05200.
  Folate <=> Tetrahydrofolate. Tetrahydrofolate + 2 NAD+ <=> Folate + 2 NADH + 2 H+ (R00937, EC 1.5.1.3). Catalysed by dihydrofolate reductase: AOC36_05200.
  Tetrahydrofolate <=> Folinic acid. Folinic acid + L-Glutamate <=> Tetrahydrofolate + N-Formyl-L-glutamate (R03189, EC 2.1.2.5). Catalysed by glutamate formiminotransferase / 5-formyltetrahydrofolate cyclo-ligase: AOC36_11475.
  Folinic acid <=> 5,10-Methenyltetrahydrofolate. ATP + Folinic acid + H+ <=> ADP + Orthophosphate + 5,10-Methenyltetrahydrofolate (R02301, EC 6.3.3.2). Catalysed by glutamate formiminotransferase / 5-formyltetrahydrofolate cyclo-ligase: AOC36_11475; 5-formyltetrahydrofolate cyclo-ligase: AOC36_05880.
  Tetrahydrofolate <=> 10-Formyltetrahydrofolate. L-Methionyl-tRNA + 10-Formyltetrahydrofolate <=> Tetrahydrofolate + N-Formylmethionyl-tRNA (R03940, EC 2.1.2.9). Catalysed by methionyl-tRNA formyltransferase: AOC36_05980.
  Tetrahydrofolate <=> 5,10-Methenyltetrahydrofolate. 5'-Phosphoribosylglycinamide + 5,10-Methenyltetrahydrofolate + H2O <=> 5'-Phosphoribosyl-N-formylglycinamide + Tetrahydrofolate (R04326, EC 2.1.2.2). Catalysed by phosphoribosylglycinamide formyltransferase 1: AOC36_07725.
  Folate <=> Tetrahydrofolate. Tetrahydrofolate + 2 NADP+ <=> Folate + 2 NADPH + 2 H+ (R00940, EC 1.5.1.3). Catalysed by dihydrofolate reductase: AOC36_05200.
  Dihydrofolate <=> Folate. Dihydrofolate + NADP+ <=> Folate + NADPH + H+ (R02236, EC 1.5.1.3). Catalysed by dihydrofolate reductase: AOC36_05200.
  Adenosine <=> Adenine. Adenosine + Orthophosphate <=> Adenine + alpha-D-Ribose 1-phosphate (R01561, EC 2.4.2.1). Catalysed by purine-nucleoside phosphorylase: AOC36_02085; purine-nucleoside phosphorylase: AOC36_04590, AOC36_07960.
  AMP <=> Adenine. AMP + Diphosphate <=> Adenine + 5-Phospho-alpha-D-ribose 1-diphosphate (R00190, EC 2.4.2.7). Catalysed by adenine phosphoribosyltransferase: AOC36_04100.
  dATP <=> dADP. dATP + Pyruvate <=> dADP + Phosphoenolpyruvate (R01138, EC 2.7.1.40). Catalysed by pyruvate kinase: AOC36_05310.
  dADP <=> dAMP. ATP + dAMP <=> ADP + dADP (R01547, EC 2.7.4.3). Catalysed by adenylate kinase: AOC36_06100.
  dAMP <=> Deoxyadenosine. dAMP + H2O <=> Deoxyadenosine + Orthophosphate (R02088, EC 3.1.3.5). Catalysed by 5'-nucleotidase / UDP-sugar diphosphatase: AOC36_02850.
  Deoxyadenosine <=> Adenine. Deoxyadenosine + Orthophosphate <=> Adenine + 2-Deoxy-D-ribose 1-phosphate (R02557, EC 2.4.2.1). Catalysed by purine-nucleoside phosphorylase: AOC36_02085; purine-nucleoside phosphorylase: AOC36_04590, AOC36_07960.
  ATP <=> dATP. ATP + Formate <=> dATP + CO2 + H2O (R11634, EC 1.1.98.6). Catalysed by ribonucleoside-triphosphate reductase (formate): AOC36_01815.
  Methanesulfonic acid <=> Sulfite. Methanesulfonic acid + Reduced FMN + Oxygen <=> FMN + Sulfite + H2O + Formaldehyde (R10206, EC 1.14.14.34, 1.14.14.5). Catalysed by FMN reductase: AOC36_01600.
  L-Methionine <=> L-Methionine S-oxide. L-Methionine + Thioredoxin disulfide + H2O <=> L-Methionine S-oxide + Thioredoxin (R02025, EC 1.8.4.14). Catalysed by L-methionine (R)-S-oxide reductase: AOC36_06215.
  1-(5'-Phosphoribosyl)-5-amino-4-imidazolecarboxamide <=> 5-Amino-4-imidazolecarboxyamide. 1-(5'-Phosphoribosyl)-5-amino-4-imidazolecarboxamide + Diphosphate <=> 5-Amino-4-imidazolecarboxyamide + 5-Phospho-alpha-D-ribose 1-diphosphate (R04378, EC 2.4.2.7). Catalysed by adenine phosphoribosyltransferase: AOC36_04100.
  Hypoxanthine <=> Adenine. Adenine + H2O <=> Hypoxanthine + Ammonia (R01244, EC 3.5.4.2). Catalysed by adenine deaminase: AOC36_05660, AOC36_07450.
  Hypoxanthine <=> Deoxyinosine. Deoxyinosine + Orthophosphate <=> Hypoxanthine + 2-Deoxy-D-ribose 1-phosphate (R02748, EC 2.4.2.1). Catalysed by purine-nucleoside phosphorylase: AOC36_02085; purine-nucleoside phosphorylase: AOC36_04590, AOC36_07960.
  IMP <=> Hypoxanthine. IMP + Diphosphate <=> Hypoxanthine + 5-Phospho-alpha-D-ribose 1-diphosphate (R01132, EC 2.4.2.8). Catalysed by hypoxanthine phosphoribosyltransferase: AOC36_11005.
  IMP <=> GMP. IMP + Ammonia + NADP+ <=> GMP + NADPH + H+ (R01134, EC 1.7.1.7). Catalysed by GMP reductase: AOC36_11425.
  Dimethylallyl diphosphate <=> tRNA containing 6-isopentenyladenosine. Dimethylallyl diphosphate + tRNA adenine <=> Diphosphate + tRNA containing 6-isopentenyladenosine (R01122, EC 2.5.1.75). Catalysed by tRNA dimethylallyltransferase: AOC36_00115.
  2-Oxobutanoate <=> Propanoyl-CoA. 2-Oxobutanoate + CoA <=> Propanoyl-CoA + Formate (R06987, EC 2.3.1.54). Catalysed by formate C-acetyltransferase: AOC36_11220.
  D-Fructose <=> D-Fructose 6-phosphate. ATP + D-Fructose <=> ADP + D-Fructose 6-phosphate (R00760, EC 2.7.1.4). Catalysed by fructokinase: AOC36_02970.
  D-Fructose 1-phosphate <=> Glycerone phosphate. D-Fructose 1-phosphate <=> Glycerone phosphate + D-Glyceraldehyde (R02568, EC 4.1.2.13). Catalysed by fructose-bisphosphate aldolase, class I: AOC36_05120; fructose-bisphosphate aldolase, class II: AOC36_08290, AOC36_11235.
  D-Fructose 1-phosphate <=> D-Fructose 1,6-bisphosphate. ATP + D-Fructose 1-phosphate <=> ADP + D-Fructose 1,6-bisphosphate (R13203, EC 2.7.1.56). Catalysed by 1-phosphofructokinase: AOC36_01885.
  D-Mannose <=> D-Mannose 6-phosphate. Protein N(pi)-phospho-L-histidine + D-Mannose <=> Protein histidine + D-Mannose 6-phosphate (R02630, EC 2.7.1.191). Catalysed by mannose PTS system EIIA component: AOC36_10625; mannose PTS system EIIAB component: AOC36_10640; mannose PTS system EIIC component: AOC36_10650; mannose PTS system EIID component: AOC36_10645.
  D-Fructose <=> D-Fructose 1-phosphate. Protein N(pi)-phospho-L-histidine + D-Fructose <=> Protein histidine + D-Fructose 1-phosphate (R03232, EC 2.7.1.202). Catalysed by fructose PTS system EIIA component: AOC36_08305; fructose PTS system EIIB component: AOC36_08300; fructose PTS system EIIBC or EIIC component: AOC36_01890, AOC36_08295.
  alpha-D-Glucose <=> beta-D-Glucose (R01602, EC 5.1.3.3). Catalysed by aldose 1-epimerase: AOC36_02625.
  beta-D-Glucose <=> beta-D-Glucose 6-phosphate. ATP + beta-D-Glucose <=> ADP + beta-D-Glucose 6-phosphate (R01600, EC 2.7.1.2). Catalysed by glucokinase: AOC36_05305.
  alpha-D-Glucose 6-phosphate <=> alpha-D-Glucose. Protein N(pi)-phospho-L-histidine + D-Glucose <=> Protein histidine + alpha-D-Glucose 6-phosphate (R02738, EC 2.7.1.199). Catalysed by sugar PTS system EIIA component: AOC36_03045, AOC36_04230, AOC36_10150; glucose PTS system EIICB or EIICBA component: AOC36_04225; maltose/glucose PTS system EIICB component: AOC36_00100.
  CTP <=> CMP. CTP + H2O <=> CMP + Diphosphate (R00515, EC 3.6.1.-). Catalysed by nucleoside triphosphate pyrophosphatase: AOC36_01925.
  CMP <=> Cytidine. CMP + H2O <=> Cytidine + Orthophosphate (R00511, EC 3.1.3.5). Catalysed by 5'-nucleotidase / UDP-sugar diphosphatase: AOC36_02850.
  Cytidine <=> Uridine. Cytidine + H2O <=> Uridine + Ammonia (R01878, EC 3.5.4.5). Catalysed by cytidine deaminase: AOC36_05060.
  Cytidine <=> Cytosine. Cytidine + Orthophosphate <=> Cytosine + alpha-D-Ribose 1-phosphate (R02296, EC 2.4.2.2). Catalysed by pyrimidine-nucleoside phosphorylase: deoA.
  CMP <=> Cytidine. ATP + Cytidine <=> ADP + CMP (R00513, EC 2.7.1.48). Catalysed by uridine kinase: AOC36_06005.
  CMP <=> Cytidine. UTP + Cytidine <=> UDP + CMP (R00516). Catalysed by uridine kinase: AOC36_06005.
  CMP <=> Cytidine. GTP + Cytidine <=> GDP + CMP (R00517, EC 2.7.1.48). Catalysed by uridine kinase: AOC36_06005.
  CMP <=> Cytidine. dATP + Cytidine <=> dADP + CMP (R01548). Catalysed by uridine kinase: AOC36_06005.
  CMP <=> Cytidine. dGTP + Cytidine <=> dGDP + CMP (R02091). Catalysed by uridine kinase: AOC36_06005.
  CMP <=> Cytidine. dCTP + Cytidine <=> dCDP + CMP (R02371). Catalysed by uridine kinase: AOC36_06005.
  CMP <=> Cytidine. dUTP + Cytidine <=> dUDP + CMP (R02372). Catalysed by uridine kinase: AOC36_06005.
  CDP <=> CMP. ATP + CMP <=> ADP + CDP (R00512, EC 2.7.4.25). Catalysed by CMP/dCMP kinase: AOC36_04960.
  dUDP <=> dUMP. ATP + dUMP <=> ADP + dUDP (R02098, EC 2.7.4.9). Catalysed by dTMP kinase: AOC36_11440.
  dUMP <=> dCMP. dCMP + H2O <=> dUMP + Ammonia (R01663, EC 3.5.4.12). Catalysed by dCMP deaminase: AOC36_07690.
  dUTP <=> UTP. UTP + Formate <=> dUTP + CO2 + H2O (R11635, EC 1.1.98.6). Catalysed by ribonucleoside-triphosphate reductase (formate): AOC36_01815.
  CTP <=> dCTP. CTP + Formate <=> dCTP + CO2 + H2O (R11636, EC 1.1.98.6). Catalysed by ribonucleoside-triphosphate reductase (formate): AOC36_01815.
  Glutaconyl-1-CoA <=> Crotonoyl-CoA. Glutaconyl-1-CoA <=> Crotonoyl-CoA + CO2 (R03028, EC 1.3.8.6, 7.2.4.5). Catalysed by carboxybiotin decarboxylase: AOC36_09185.
  L-Serine <=> Dehydroalanine. L-Serine <=> Dehydroalanine + H2O (R00590, EC 4.3.1.17). Catalysed by L-serine dehydratase: AOC36_02255, AOC36_02260.
  L-Serine <=> 5,10-Methylenetetrahydromethanopterin. L-Serine + 5,6,7,8-Tetrahydromethanopterin <=> 5,10-Methylenetetrahydromethanopterin + Glycine + H2O (R09099, EC 2.1.2.1). Catalysed by glycine hydroxymethyltransferase: glyA.
  Chitobiose <=> N-Acetyl-D-glucosamine. Chitobiose + H2O <=> 2 N-Acetyl-D-glucosamine (R00022, EC 3.2.1.52). Catalysed by beta-N-acetylhexosaminidase: AOC36_11085.
  Hydroxyproline <=> L-1-Pyrroline-3-hydroxy-5-carboxylate. Hydroxyproline + NAD+ <=> L-1-Pyrroline-3-hydroxy-5-carboxylate + NADH + H+ (R03291, EC 1.5.1.2). Catalysed by pyrroline-5-carboxylate reductase: AOC36_03270.
  Hydroxyproline <=> L-1-Pyrroline-3-hydroxy-5-carboxylate. Hydroxyproline + NADP+ <=> L-1-Pyrroline-3-hydroxy-5-carboxylate + NADPH + H+ (R03293, EC 1.5.1.2). Catalysed by pyrroline-5-carboxylate reductase: AOC36_03270.
  alpha-D-Ribose 1-phosphate <=> D-Ribose 5-phosphate (R01057, EC 5.4.2.2, 5.4.2.7). Catalysed by phosphoglucomutase: AOC36_10880; phosphopentomutase: AOC36_04910.
  UMP <=> UTP. UTP + H2O <=> UMP + Diphosphate (R00662, EC 3.6.1.-). Catalysed by nucleoside triphosphate pyrophosphatase: AOC36_01925.
  UMP <=> Uridine. UMP + H2O <=> Uridine + Orthophosphate (R00963, EC 3.1.3.5). Catalysed by 5'-nucleotidase / UDP-sugar diphosphatase: AOC36_02850.
  UMP <=> Uracil. UMP + Diphosphate <=> Uracil + 5-Phospho-alpha-D-ribose 1-diphosphate (R00966, EC 2.4.2.9). Catalysed by uracil phosphoribosyltransferase: AOC36_11030; pyrimidine operon attenuation protein / uracil phosphoribosyltransferase: AOC36_04505, AOC36_07790.
  UMP <=> Uridine. UTP + Uridine <=> UDP + UMP (R00967). Catalysed by uridine kinase: AOC36_06005.
  UMP <=> Uridine. GTP + Uridine <=> GDP + UMP (R00968, EC 2.7.1.48). Catalysed by uridine kinase: AOC36_06005.
  UMP <=> Uridine. ITP + Uridine <=> IDP + UMP (R00970). Catalysed by uridine kinase: AOC36_06005.
  UMP <=> Uridine. dGTP + Uridine <=> dGDP + UMP (R01880). Catalysed by uridine kinase: AOC36_06005.
  UMP <=> Uridine. dTTP + Uridine <=> dTDP + UMP (R02097). Catalysed by uridine kinase: AOC36_06005.
  UMP <=> Uridine. dCTP + Uridine <=> dCDP + UMP (R02327). Catalysed by uridine kinase: AOC36_06005.
  UMP <=> Uridine. dUTP + Uridine <=> dUDP + UMP (R02332). Catalysed by uridine kinase: AOC36_06005.
  Thiamin diphosphate <=> Thiamin monophosphate. Thiamin diphosphate + H2O <=> Thiamin monophosphate + Orthophosphate (R00615, EC 3.6.1.-). Catalysed by ribosome biogenesis GTPase / thiamine phosphate phosphatase: AOC36_05410.
  Thiamin diphosphate <=> Thiamin triphosphate. Thiamin diphosphate + ADP <=> Thiamin triphosphate + AMP (R11319, EC 2.7.4.3). Catalysed by adenylate kinase: AOC36_06100.
  Menaquinone <=> Menaquinol. Menaquinone + H+ + NADH <=> Menaquinol + NAD+ (R02964, EC 1.6.5.2). Catalysed by NAD(P)H dehydrogenase (quinone): AOC36_05835, AOC36_07040.
  meso-2,6-Diaminoheptanedioate <=> UDP-N-acetylmuramoyl-L-alanyl-gamma-D-glutamyl-meso-2,6-diaminopimelate. ATP + UDP-N-acetylmuramoyl-L-alanyl-D-glutamate + meso-2,6-Diaminoheptanedioate <=> ADP + Orthophosphate + UDP-N-acetylmuramoyl-L-alanyl-gamma-D-glutamyl-meso-2,6-diaminopimelate (R02788, EC 6.3.2.13). Catalysed by UDP-N-acetylmuramoyl-L-alanyl-D-glutamate--2,6-diaminopimelate ligase: AOC36_05165.
  UDP-N-acetylmuramoyl-L-alanyl-gamma-D-glutamyl-meso-2,6-diaminopimelate <=> UDP-N-acetylmuramoyl-L-alanyl-D-glutamyl-6-carboxy-L-lysyl-D-alanyl-D-alanine. ATP + UDP-N-acetylmuramoyl-L-alanyl-gamma-D-glutamyl-meso-2,6-diaminopimelate + D-Alanyl-D-alanine <=> ADP + Orthophosphate + UDP-N-acetylmuramoyl-L-alanyl-D-glutamyl-6-carboxy-L-lysyl-D-alanyl-D-alanine (R04617, EC 6.3.2.10). Catalysed by UDP-N-acetylmuramoyl-tripeptide--D-alanyl-D-alanine ligase: AOC36_04260.
  UDP-N-acetylmuramoyl-L-alanyl-D-glutamyl-6-carboxy-L-lysyl-D-alanyl-D-alanine <=> Undecaprenyl-diphospho-N-acetylmuramoyl-L-alanyl-D-glutamyl-meso-2,6-diaminopimeloyl-D-alanyl-D-alanine. UDP-N-acetylmuramoyl-L-alanyl-D-glutamyl-6-carboxy-L-lysyl-D-alanyl-D-alanine + di-trans,poly-cis-Undecaprenyl phosphate <=> UMP + Undecaprenyl-diphospho-N-acetylmuramoyl-L-alanyl-D-glutamyl-meso-2,6-diaminopimeloyl-D-alanyl-D-alanine (R05630, EC 2.7.8.13). Catalysed by phospho-N-acetylmuramoyl-pentapeptide-transferase: AOC36_04070.
  Undecaprenyl-diphospho-N-acetylmuramoyl-L-alanyl-D-glutamyl-meso-2,6-diaminopimeloyl-D-alanyl-D-alanine <=> Undecaprenyl-diphospho-N-acetylmuramoyl-(N-acetylglucosamine)-L-alanyl-D-glutamyl-meso-2,6-diaminopimeloyl-D-alanyl-D-alanine. Undecaprenyl-diphospho-N-acetylmuramoyl-L-alanyl-D-glutamyl-meso-2,6-diaminopimeloyl-D-alanyl-D-alanine + UDP-N-acetyl-alpha-D-glucosamine <=> Undecaprenyl-diphospho-N-acetylmuramoyl-(N-acetylglucosamine)-L-alanyl-D-glutamyl-meso-2,6-diaminopimeloyl-D-alanyl-D-alanine + UDP (R05032, EC 2.4.1.227). Catalysed by UDP-N-acetylglucosamine--N-acetylmuramyl-(pentapeptide) pyrophosphoryl-undecaprenol N-acetylglucosamine transferase: AOC36_04790.
  Sucrose <=> D-Glucose + D-Fructose. Sucrose + H2O <=> D-Fructose + D-Glucose (R00801, EC 3.2.1.26). Catalysed by beta-fructofuranosidase: AOC36_02975.
  alpha,alpha'-Trehalose 6-phosphate <=> D-Glucose. H2O + alpha,alpha'-Trehalose 6-phosphate <=> D-Glucose + D-Glucose 6-phosphate (R00837, EC 3.2.1.122, 3.2.1.93). Catalysed by trehalose-6-phosphate hydrolase: AOC36_10465; maltose-6'-phosphate glucosidase: AOC36_03055.
  Cellobiose <=> D-Glucose. Cellobiose + H2O <=> 2 D-Glucose (R00306, EC 3.2.1.21). Catalysed by beta-glucosidase: AOC36_02150.
  Cellodextrin <=> Cellobiose. Cellodextrin + (n-2) H2O <=> (n-2) D-Glucose + Cellobiose (R02887, EC 3.2.1.21). Catalysed by beta-glucosidase: AOC36_02150.
  beta-D-Glucoside <=> D-Glucose. beta-D-Glucoside + H2O <=> D-Glucose + ROH (R03527, EC 3.2.1.21). Catalysed by beta-glucosidase: AOC36_02150.
  L-Xylulose <=> L-Xylulose 1-phosphate. ATP + L-Xylulose <=> ADP + L-Xylulose 1-phosphate (R01902, EC 2.7.1.5). Catalysed by rhamnulokinase: AOC36_11135.
  L-Xylulose 1-phosphate <=> Glycolaldehyde. L-Xylulose 1-phosphate <=> Glycerone phosphate + Glycolaldehyde (R01785, EC 4.1.2.19). Catalysed by rhamnulose-1-phosphate aldolase: AOC36_11125.
  L-Arabinose <=> L-Ribulose (R01761, EC 5.3.1.4). Catalysed by L-arabinose isomerase: AOC36_11195.
  (Indol-3-yl)acetamide <=> Indole-3-acetate. (Indol-3-yl)acetamide + H2O <=> Indole-3-acetate + Ammonia (R03096, EC 3.5.1.4). Catalysed by amidase: AOC36_09115.
  Phenylacetyl-CoA <=> Phenylacetic acid. Phenylacetyl-CoA + H2O <=> Phenylacetic acid + CoA (R09840, EC 3.1.2.-). Catalysed by acyl-CoA thioesterase: AOC36_04550.
  Nicotinate D-ribonucleotide <=> Nicotinate. Nicotinate D-ribonucleotide + Diphosphate + ADP + Orthophosphate <=> Nicotinate + 5-Phospho-alpha-D-ribose 1-diphosphate + ATP + H2O + H+ (R01724, EC 6.3.4.21). Catalysed by nicotinate phosphoribosyltransferase: AOC36_05225.
  Nicotinate <=> Nicotinamide. Nicotinamide + H2O <=> Nicotinate + Ammonia (R01268, EC 3.5.1.19). Catalysed by nicotinamidase/pyrazinamidase: AOC36_07710.
  Nicotinate D-ribonucleotide <=> Nicotinate D-ribonucleoside. Nicotinate D-ribonucleotide + H2O <=> Nicotinate D-ribonucleoside + Orthophosphate (R03346, EC 3.1.3.5). Catalysed by 5'-nucleotidase / UDP-sugar diphosphatase: AOC36_02850.
  Nicotinate D-ribonucleoside <=> Nicotinate. Nicotinate D-ribonucleoside + Orthophosphate <=> Nicotinate + alpha-D-Ribose 1-phosphate + H+ (R02295, EC 2.4.2.1). Catalysed by purine-nucleoside phosphorylase: AOC36_02085; purine-nucleoside phosphorylase: AOC36_04590, AOC36_07960.
  NAD+ <=> NADP+. ATP + NAD+ <=> ADP + NADP+ (R00104, EC 2.7.1.23). Catalysed by NAD+ kinase: AOC36_00090.
  NAD+ <=> Nicotinamide. NAD+ + Histone N6-acetyl-L-lysine + H2O <=> Nicotinamide + Histone-L-lysine + O-Acetyl-ADP-ribose + H+ (R10633, EC 2.3.1.286). Catalysed by NAD-dependent protein deacetylase/lipoamidase: AOC36_11325.
  NAD+ <=> Nicotinamide. NAD+ + Protein N6-acetyl-L-lysine + H2O <=> Nicotinamide + Protein lysine + O-Acetyl-ADP-ribose + H+ (R10634, EC 2.3.1.286). Catalysed by NAD-dependent protein deacetylase/lipoamidase: AOC36_11325.
  dGDP <=> dGTP. dGTP + Pyruvate <=> dGDP + Phosphoenolpyruvate (R01858, EC 2.7.1.40). Catalysed by pyruvate kinase: AOC36_05310.
  dGDP <=> dGMP. ATP + dGMP <=> ADP + dGDP (R02090, EC 2.7.4.8). Catalysed by guanylate kinase: AOC36_05435.
  dCDP <=> dCMP. ATP + dCMP <=> ADP + dCDP (R01665, EC 2.7.4.25). Catalysed by CMP/dCMP kinase: AOC36_04960.
  L-Alanine <=> Pyruvate. L-Alanine + NAD+ + H2O <=> Pyruvate + Ammonia + NADH + H+ (R00396, EC 1.4.1.1). Catalysed by alanine dehydrogenase: AOC36_02390.
  L-Alanine <=> D-Alanine (R00401, EC 5.1.1.1). Catalysed by alanine racemase: AOC36_02630, AOC36_10745.
  2,3-Dihydroxytoluene <=> 2-Hydroxy-6-keto-2,4-heptadienoate. 2,3-Dihydroxytoluene + Oxygen <=> 2-Hydroxy-6-keto-2,4-heptadienoate (R04089, EC 1.13.11.2). Catalysed by catechol 2,3-dioxygenase: AOC36_07120.
  4-Guanidinobutanamide <=> 4-Guanidinobutanoate. 4-Guanidinobutanamide + H2O <=> 4-Guanidinobutanoate + Ammonia (R03180, EC 3.5.1.4). Catalysed by amidase: AOC36_09115.
  D-Gluconic acid <=> 6-Phospho-D-gluconate. ATP + D-Gluconic acid <=> ADP + 6-Phospho-D-gluconate (R01737, EC 2.7.1.12). Catalysed by gluconokinase: AOC36_02400.
  O-Phospho-L-serine <=> L-Cysteine. O-Phospho-L-serine + Hydrogen sulfide <=> L-Cysteine + Orthophosphate (R07274, EC 2.5.1.47). Catalysed by cysteine synthase: AOC36_06040.
  Thymine <=> Thymidine. Thymidine + Orthophosphate <=> Thymine + 2-Deoxy-D-ribose 1-phosphate (R01570, EC 2.4.2.2). Catalysed by pyrimidine-nucleoside phosphorylase: deoA.
  Thymidine <=> dTMP. ATP + Thymidine <=> ADP + dTMP (R01567, EC 2.7.1.21). Catalysed by thymidine kinase: AOC36_11055.
  dTTP <=> dTMP. dTTP + H2O <=> dTMP + Diphosphate (R11323, EC 3.6.1.-). Catalysed by nucleoside triphosphate pyrophosphatase: AOC36_01925.
  Thymidine <=> dTMP. dTMP + H2O <=> Thymidine + Orthophosphate (R01569, EC 3.1.3.5). Catalysed by 5'-nucleotidase / UDP-sugar diphosphatase: AOC36_02850.
